Achromobacter xylosoxidans GCA_001276005.1 (cristalzucsd/Achromobacter_xylosoxidans): Tyrosine, Tryptophan, and Phenylalanine Metabolism
Organism: Achromobacter xylosoxidans
20 reactions and 39 genes.
The model file names no subsystems; reactions are grouped by the subsystem or pathway that their identifiers have in BiGG, VMH, KEGG or MetaCyc, so a group may be only a fragment of its pathway.

1. 3-deoxy-D-arabino-heptulosonate 7-phosphate synthetase, EC 2.5.1.54
   Phosphoenolpyruvate + D-Erythrose 4-phosphate + H2O => Phosphate + 2-Dehydro-3-deoxy-D-arabino-heptonate 7-phosphate  (cytoplasm)
   Genes: G_KOQ26539__46__1 or G_KOQ25278__46__1

2. 3-dehydroquinate synthase, EC 4.2.3.4
   2-Dehydro-3-deoxy-D-arabino-heptonate 7-phosphate => Phosphate + 3-Dehydroquinate  (cytoplasm)
   Genes: G_KOQ30532__46__1

3. 3-dehydroquinate dehydratase, irreversible, EC 4.2.1.10
   3-Dehydroquinate => 3-Dehydroshikimate + H2O  (cytoplasm)
   Genes: G_KOQ25427__46__1

4. Shikimate dehydrogenase, EC 1.1.1.25, 1.1.1.282
   H+ + 3-Dehydroshikimate + Nicotinamide adenine dinucleotide phosphate - reduced <=> Shikimate + Nicotinamide adenine dinucleotide phosphate  (cytoplasm)
   Genes: G_KOQ21276__46__1 or G_KOQ21276__46__1 or G_KOQ28028__46__1

5. Shikimate kinase, EC 2.7.1.71
   Shikimate + ATP => H+ + ADP + Shikimate 5-phosphate  (cytoplasm)
   Genes: G_KOQ30533__46__1

6. 3-phosphoshikimate 1-carboxyvinyltransferase, EC 2.5.1.19
   Phosphoenolpyruvate + Shikimate 5-phosphate <=> Phosphate + 5-O-(1-Carboxyvinyl)-3-phosphoshikimate  (cytoplasm)
   Genes: G_KOQ22706__46__1

7. Chorismate synthase, EC 4.2.3.5
   5-O-(1-Carboxyvinyl)-3-phosphoshikimate => Phosphate + Chorismate  (cytoplasm)
   Genes: G_KOQ19109__46__1

8. Anthranilate synthase, EC 4.1.3.27
   Chorismate + L-Glutamine => H+ + L-Glutamate + Anthranilate + Pyruvate  (cytoplasm)
   Genes: G_KOQ27521__46__1 and (G_KOQ27511__46__1 or G_KOQ27511__46__1 or G_KOQ27511__46__1)

9. Anthranilate phosphoribosyltransferase, EC 2.4.2.18
   Anthranilate + 5-Phospho-alpha-D-ribose 1-diphosphate => N-(5-Phospho-D-ribosyl)anthranilate + Diphosphate  (cytoplasm)
   Genes: G_KOQ27510__46__1

10. Phosphoribosylanthranilate isomerase (irreversible), EC 5.3.1.24
   N-(5-Phospho-D-ribosyl)anthranilate => 1-(2-Carboxyphenylamino)-1-deoxy-D-ribulose 5-phosphate  (cytoplasm)
   Genes: G_KOQ25606__46__1 or G_KOQ25606__46__1

11. Indole-3-glycerol-phosphate synthase, EC 4.1.1.48
   H+ + 1-(2-Carboxyphenylamino)-1-deoxy-D-ribulose 5-phosphate => C'-(3-Indolyl)-glycerol 3-phosphate + H2O + CO2  (cytoplasm)
   Genes: G_KOQ27509__46__1

12. Tryptophan synthase (indoleglycerol phosphate), EC 4.1.2.8, 4.2.1.20
   C'-(3-Indolyl)-glycerol 3-phosphate => Glyceraldehyde 3-phosphate + Indole  (cytoplasm)
   Genes: (G_KOQ22430__46__1 or G_KOQ21604__46__1) and (G_KOQ21593__46__1 or G_KOQ22431__46__1)

13. Tryptophanase (L-tryptophan), EC 4.1.99.1
   L-Tryptophan + H2O <=> Ammonium + Indole + Pyruvate  (cytoplasm)
   Genes: G_KOQ28934__46__1

14. Tryptophan synthase (indole), EC 4.2.1.122, 4.2.1.20
   L-Serine + Indole => L-Tryptophan + H2O  (cytoplasm)
   Genes: (G_KOQ21604__46__1 or G_KOQ22430__46__1) and (G_KOQ21593__46__1 or G_KOQ22431__46__1)

15. Tryptophan synthase (indoleglycerol phosphate), EC 4.2.1.20
   L-Serine + C'-(3-Indolyl)-glycerol 3-phosphate => Glyceraldehyde 3-phosphate + L-Tryptophan + H2O  (cytoplasm)
   Genes: (G_KOQ21604__46__1 or G_KOQ22430__46__1) and (G_KOQ21593__46__1 or G_KOQ22431__46__1)

16. Phenylalanine transaminase, EC 2.6.1.57, 2.6.1.5, 2.6.1.9, 2.6.1.1
   2-Oxoglutarate + L-Phenylalanine <=> Phenylpyruvate + L-Glutamate  (cytoplasm)
   Genes: G_KOQ18983__46__1 or G_KOQ17985__46__1 or G_KOQ18081__46__1 or G_KOQ28179__46__1 or G_KOQ28093__46__1 or G_KOQ28093__46__1 or G_KOQ21167__46__1 or G_KOQ19408__46__1 or G_KOQ23149__46__1 or G_KOQ20160__46__1 or G_KOQ24416__46__1 or G_KOQ24416__46__1 or G_KOQ30813__46__1 or G_KOQ28825__46__1 or G_KOQ22704__46__1 or G_KOQ23697__46__1 or G_KOQ29552__46__1 or G_KOQ21466__46__1

17. Tyrosine transaminase, EC 2.6.1.57, 2.6.1.5, 2.6.1.9, 2.6.1.1
   2-Oxoglutarate + L-Tyrosine <=> 3-(4-Hydroxyphenyl)pyruvate + L-Glutamate  (cytoplasm)
   Genes: G_KOQ23697__46__1 or G_KOQ28326__46__1

18. Prephenate dehydratase, EC 4.2.1.91, 4.2.1.51
   H+ + Prephenate <=> Phenylpyruvate + H2O + CO2  (cytoplasm)
   Genes: G_KOQ27946__46__1

19. Chorismate mutase, EC 5.4.99.5
   Chorismate => Prephenate  (cytoplasm)
   Genes: G_KOQ22703__46__1

20. Prephenate dehydrogenase, EC 1.3.1.12
   Nicotinamide adenine dinucleotide + Prephenate => 3-(4-Hydroxyphenyl)pyruvate + Nicotinamide adenine dinucleotide - reduced + CO2  (cytoplasm)
   Genes: G_KOQ22705__46__1

Genes: G_KOQ21276__46__1, G_KOQ28028__46__1, G_KOQ28934__46__1, G_KOQ21604__46__1, G_KOQ22430__46__1, G_KOQ21593__46__1, G_KOQ22431__46__1, G_KOQ22706__46__1, G_KOQ27521__46__1, G_KOQ27511__46__1, G_KOQ27510__46__1, G_KOQ22703__46__1, G_KOQ19109__46__1, G_KOQ27509__46__1, G_KOQ25427__46__1, G_KOQ26539__46__1, G_KOQ25278__46__1, G_KOQ18983__46__1, G_KOQ17985__46__1, G_KOQ18081__46__1, G_KOQ28179__46__1, G_KOQ28093__46__1, G_KOQ21167__46__1, G_KOQ19408__46__1, G_KOQ23149__46__1, G_KOQ20160__46__1, G_KOQ24416__46__1, G_KOQ30813__46__1, G_KOQ28825__46__1, G_KOQ22704__46__1, G_KOQ23697__46__1, G_KOQ29552__46__1, G_KOQ21466__46__1, G_KOQ22705__46__1, G_KOQ25606__46__1, G_KOQ28326__46__1, G_KOQ30533__46__1, G_KOQ30532__46__1, G_KOQ27946__46__1